One subsystem of 2702.524 (emmamglass/bacterialvaginosis_interactions), a genome-scale metabolic model of Gardnerella vaginalis: 15 reactions and 12 genes.
The model file names no subsystems; reactions are grouped by the subsystem or pathway that their identifiers have in BiGG, VMH, KEGG or MetaCyc, so a group may be only a fragment of its pathway.
Identifiers like gvh:HMPREF9231_0861 are KEGG genes, often of other species, which seem to stand in for this genome's matching genes.

reaction | equation | compartment | EC | gene rule | PMID
HPROa | trans-4-Hydroxy-L-proline + NAD <-> 3-Hydroxy-L-1-pyrroline-5-carboxylate + NADH + 2 H+ | cytosol | 1.5.1.2 | gvh:HMPREF9231_0861 | -
L-hydroxyproline dehydrogenase (NADP) | NADP + trans-4-Hydroxy-L-proline <-> NADPH + 2 H+ + 3-Hydroxy-L-1-pyrroline-5-carboxylate | cytosol | 1.5.1.2 | gvh:HMPREF9231_0861 | -
L-erythro-4-Hydroxyglutamate:2-oxoglutarate aminotransferase | 2-Oxoglutarate + (2S,4R)-2-amino-4-hydroxypentanedioate <-> (2R)-2-hydroxy-4-oxopentanedioate + L-Glutamate | cytosol | 2.6.1.1, 2.6.1.23 | gvh:HMPREF9231_1230 | -
ATP-L-glutamate 5-phosphotransferase | ATP + L-Glutamate <-> L-Glutamyl 5-phosphate + ADP | cytosol | 2.7.2.11 | gvg:HMPREF0421_20324 | -
Glutamate-5-Semialdehyde Dehydrogenase, Glyoxysome | NADPH + H+ + L-Glutamyl 5-phosphate -> L-Glutamate5-semialdehyde + NADP + Phosphate | cytosol | 1.2.1.41 | gvh:HMPREF9231_0705 | -
L-Ornithine:2-oxo-acid aminotransferase | 2-Oxoglutarate + Ornithine <-> L-Glutamate + L-Glutamate5-semialdehyde | cytosol | 2.6.1.13 | - | -
Amino-Acid N-Acetyltransferase | Acetyl-CoA + L-Glutamate -> N-Acetyl-L-glutamate + CoA + H+ | cytosol | 2.3.1.1 | cig:E7741_00380 | -
Ornithine Decarboxylase | Ornithine + H+ -> Putrescine + CO2 | cytosol | 4.1.1.17 | nsh:GXM_10276 | -
Acetyl-Coa:Putrescine N-Acetyltransferase | Acetyl-CoA + Putrescine -> N-Acetylputrescine + CoA + H+ | cytosol | 2.3.1.57 | frf:LO80_03075 | -
L-Ornithine Ammonia-Lyase (Cyclizing; L-Proline-Forming) | Ornithine -> L-Proline + NH3 | cytosol | 4.3.1.12 | car:cauri_1343 | -
1-pyrroline-5-carboxylate reductase | NADP + L-Proline <-> NADPH + 1-Pyrroline-5-carboxylate + 2 H+ | cytosol | 1.5.1.2 | gvh:HMPREF9231_0861 | -
1-pyrroline-5-carboxylate reductase | NAD + L-Proline <-> NADH + 2 H+ + 1-Pyrroline-5-carboxylate | cytosol | 1.5.1.2 | gvh:HMPREF9231_0861 | -
Proline Racemase | L-Proline -> D-Proline | cytosol | 5.1.1.4 | hdi:HDIA_0807 | -
4-Guanidinobutanamide amidohydrolase | 4-Guanidinobutanamide + H2O -> 4-Guanidinobutanoate + NH3 | cytosol | 3.5.1.4 | lagg:B0E33_10030 or vei:Veis_0353 | -
rxn05124 | gamma-L-Glutamylputrescine + H2O + O2 -> gamma-glutamyl-gamma-butyraldehyde + H2O2 + NH3 | cytosol | 1.4.3.-, 1.4.3.M3 | bac:BamMC406_5161 | -

Subsystem: Arginine and proline metabolism